Transport Extracellular in an organism or community that the file does not name
Subsystem of fisetin_model (AndrasHartmann/OptPipe), a genome-scale metabolic model of an organism or community that the file does not name. It holds 79 reactions and 78 genes.

- Phosphoenolpyruvate [cytoplasm] + D-Glucose [extracellular] → D-Glucose 6-phosphate [cytoplasm] + Pyruvate [cytoplasm]. GLC t PEP, encoded by GLC_in_PEP.
- CO2 [cytoplasm] ⇌ CO2 [extracellular]. CO2 d, encoded by CO2t.
- O2 [extracellular] → O2 [cytoplasm]. O2 d, encoded by O2_diffusion.
- H2O [extracellular] ⇌ H2O [cytoplasm]. H2O d, no gene assigned.
- Sulfite [extracellular] ⇌ Sulfite [cytoplasm]. so3 d, encoded by SLF_diffusion.
- H+ [extracellular] + Ammonia [extracellular] ⇌ H+ [cytoplasm] + Ammonia [cytoplasm]. NH3 t H, encoded by NH3_t_H. Closed in the default model.
- H+ [extracellular] + Phosphate [extracellular] ⇌ H+ [cytoplasm] + Phosphate [cytoplasm]. PI t H, encoded by Phosphate_H. Closed in the default model.
- H+ [extracellular] + L-Glutamate [extracellular] → H+ [cytoplasm] + L-Glutamate [cytoplasm]. GLU t H, encoded by GLU_H. Closed in the default model.
- H+ [extracellular] + Citrate [extracellular] ⇌ H+ [cytoplasm] + Citrate [cytoplasm]. CIT t H, encoded by CIT_H. Closed in the default model.
- ATP C10H12N5O13P3 [cytoplasm] + H2O [cytoplasm] + L-Tyrosine [extracellular] → H+ [cytoplasm] + ADP C10H12N5O10P2 [cytoplasm] + Phosphate [cytoplasm] + L-Tyrosine [cytoplasm]. TYR t ATP, encoded by aroP2_ATP. Closed in the default model.
- L-Tyrosine [extracellular] ⇌ L-Tyrosine [cytoplasm]. TYR d, encoded by TYR_diffusion. Closed in the default model.
- ATP C10H12N5O13P3 [cytoplasm] + H2O [cytoplasm] + L-Tryptophan [extracellular] ⇌ H+ [cytoplasm] + ADP C10H12N5O10P2 [cytoplasm] + Phosphate [cytoplasm] + L-Tryptophan [cytoplasm]. TRP t ATP, encoded by aroP1_ATP. Closed in the default model.
- H+ [cytoplasm] + L-Arginine [cytoplasm] ⇌ H+ [extracellular] + L-Arginine [extracellular]. ARG t H, encoded by ARG_H. Closed in the default model.
- Urea CH4N2O [extracellular] ⇌ Urea CH4N2O [cytoplasm]. UREA d (EC 3.5.1.5), encoded by UREA_diffusion. Closed in the default model.
- H+ [extracellular] + Urea CH4N2O [extracellular] ⇌ H+ [cytoplasm] + Urea CH4N2O [cytoplasm]. UREA t H, encoded by UREA_H. Closed in the default model.
- Nitrate [extracellular] ⇌ Nitrate [cytoplasm]. NO3 d, encoded by NO3_diffusion.
- L-Phenylalanine [extracellular] ⇌ L-Phenylalanine [cytoplasm]. PHE d, encoded by PHE_diffusion. Closed in the default model.
- L-Isoleucine [extracellular] ⇌ L-Isoleucine [cytoplasm]. ILE d, encoded by ILE_diffusion. Closed in the default model.
- Ammonia [extracellular] ⇌ Ammonia [cytoplasm]. NH3 d, encoded by NH3_diffusion.
- Phosphoenolpyruvate [cytoplasm] + D-Fructose [extracellular] → D-Fructose 6-phosphate [cytoplasm] + Pyruvate [cytoplasm]. FRU t PEP, encoded by FRU_in_PEP. Closed in the default model.
- Phosphoenolpyruvate [cytoplasm] + D-Mannose [extracellular] → Pyruvate [cytoplasm] + D-Mannose 6-phosphate [cytoplasm]. MAN t PEP, encoded by MAN_in_PEP. Closed in the default model.
- Phosphoenolpyruvate [cytoplasm] + Sucrose C12H22O11 [extracellular] → Pyruvate [cytoplasm] + Sucrose 6-phosphate [cytoplasm]. SUCR t PEP, encoded by SUC_in_PEP. Closed in the default model.
- Phosphoenolpyruvate [cytoplasm] + Trehalose [extracellular] → Pyruvate [cytoplasm] + Alpha,alpha'-Trehalose 6-phosphate [cytoplasm]. TRE t PEP, encoded by TRE_in_PEP. Closed in the default model.
- ATP C10H12N5O13P3 [cytoplasm] + Phosphate [extracellular] → ADP C10H12N5O10P2 [cytoplasm] + 2 Phosphate [cytoplasm]. PI t ATP, encoded by pstB_ATP.
- ATP C10H12N5O13P3 [cytoplasm] + H2O [cytoplasm] + L-Glutamate [extracellular] → H+ [cytoplasm] + ADP C10H12N5O10P2 [cytoplasm] + Phosphate [cytoplasm] + L-Glutamate [cytoplasm]. GLU t ATP, encoded by GLU_ATP. Closed in the default model.
- ATP C10H12N5O13P3 [cytoplasm] + H2O [cytoplasm] + D-Ribose [extracellular] → H+ [cytoplasm] + ADP C10H12N5O10P2 [cytoplasm] + Phosphate [cytoplasm] + D-Ribose [cytoplasm]. RIB t ATP, encoded by RIB_ATP. Closed in the default model.
- ATP C10H12N5O13P3 [cytoplasm] + H2O [cytoplasm] + D-Xylose [extracellular] → H+ [cytoplasm] + ADP C10H12N5O10P2 [cytoplasm] + Phosphate [cytoplasm] + D-Xylose [cytoplasm]. XYL t ATP, encoded by XYL_ATP. Closed in the default model.
- ATP C10H12N5O13P3 [cytoplasm] + Uracil [extracellular] → ADP C10H12N5O10P2 [cytoplasm] + Phosphate [cytoplasm] + Uracil [cytoplasm]. URA t ATP, encoded by URA_ATP. Closed in the default model.
- ATP C10H12N5O13P3 [cytoplasm] + H2O [cytoplasm] + Ammonia [extracellular] → H+ [cytoplasm] + ADP C10H12N5O10P2 [cytoplasm] + Phosphate [cytoplasm] + Ammonia [cytoplasm]. NH3 t ATP, encoded by amt_ATP.
- ATP C10H12N5O13P3 [cytoplasm] + H2O [cytoplasm] + Sulfite [extracellular] → H+ [cytoplasm] + ADP C10H12N5O10P2 [cytoplasm] + Phosphate [cytoplasm] + Sulfite [cytoplasm]. so3 t ATP, encoded by SLF_ATP.
- ATP C10H12N5O13P3 [cytoplasm] + H2O [cytoplasm] + D-Glucose [extracellular] → H+ [cytoplasm] + D-Glucose [cytoplasm] + ADP C10H12N5O10P2 [cytoplasm] + Phosphate [cytoplasm]. GLC t ATP, encoded by GLC_in. Closed in the default model.
- ATP C10H12N5O13P3 [cytoplasm] + H2O [cytoplasm] + L-Phenylalanine [extracellular] → H+ [cytoplasm] + ADP C10H12N5O10P2 [cytoplasm] + Phosphate [cytoplasm] + L-Phenylalanine [cytoplasm]. PHE t ATP, encoded by aroP3_ATP. Closed in the default model.
- ATP C10H12N5O13P3 [cytoplasm] + H2O [cytoplasm] + L-Isoleucine [extracellular] → H+ [cytoplasm] + ADP C10H12N5O10P2 [cytoplasm] + Phosphate [cytoplasm] + L-Isoleucine [cytoplasm]. ILE t ATP, encoded by ILE_ATP. Closed in the default model.
- ATP C10H12N5O13P3 [cytoplasm] + H2O [cytoplasm] + Ornithine [extracellular] ⇌ H+ [cytoplasm] + ADP C10H12N5O10P2 [cytoplasm] + Phosphate [cytoplasm] + Ornithine [cytoplasm]. ORN t ATP, encoded by ORN_ATP. Closed in the default model.
- ATP C10H12N5O13P3 [cytoplasm] + H2O [cytoplasm] + Urea CH4N2O [extracellular] → H+ [cytoplasm] + ADP C10H12N5O10P2 [cytoplasm] + Phosphate [cytoplasm] + Urea CH4N2O [cytoplasm]. UREA t ATP, encoded by UREA_ATP. Closed in the default model.
- H+ [extracellular] + Nitrate [extracellular] → H+ [cytoplasm] + Nitrate [cytoplasm]. NO3 t H, encoded by NO3_H. Closed in the default model.
- H+ [extracellular] + D-Gluconate [extracellular] → H+ [cytoplasm] + D-Gluconate [cytoplasm]. GLCN t H, encoded by GLUC_H. Closed in the default model.
- H+ [extracellular] + 4-Aminobutanoate [extracellular] → H+ [cytoplasm] + 4-Aminobutanoate [cytoplasm]. GABA t H, encoded by GABA_H. Closed in the default model.
- H+ [extracellular] + Acetate [extracellular] ⇌ H+ [cytoplasm] + Acetate [cytoplasm]. AC t H, encoded by AC_H. Closed in the default model.
- Nicotinamide [extracellular] → Nicotinamide [cytoplasm]. NCAM d, encoded by NAM_in. Closed in the default model.
- Nitrite [extracellular] → Nitrite [cytoplasm]. NO2 d, encoded by Nitrite_in.
- pant_R [extracellular] → pant_R [cytoplasm]. PANT-R d, encoded by PANT_in. Closed in the default model.
- Biotin [extracellular] → Biotin [cytoplasm]. BTN d, encoded by BIOTIN_in. Closed in the default model.
- Glycerol [extracellular] ⇌ Glycerol [cytoplasm]. GLYC d, encoded by GL_in_out. Closed in the default model.
- Ethanol [extracellular] ⇌ Ethanol [cytoplasm]. ETOH d, encoded by ETH_in_out. Closed in the default model.
- H+ [extracellular] + L-Lactate [extracellular] ⇌ H+ [cytoplasm] + L-Lactate [cytoplasm]. LAC-L t H, encoded by LLAC_in_out. Closed in the default model.
- H+ [extracellular] + Propionate (n-C3:0) [extracellular] ⇌ H+ [cytoplasm] + Propionate (n-C3:0) [cytoplasm]. PPA t H, encoded by Propionate_in_out. Closed in the default model.
- H+ [extracellular] + Formate [extracellular] ⇌ H+ [cytoplasm] + Formate [cytoplasm]. FOR t H, encoded by Formate_in_out. Closed in the default model.
- H+ [extracellular] + D-Lactate [extracellular] ⇌ H+ [cytoplasm] + D-Lactate [cytoplasm]. LAC-D t H, encoded by LAC_in_out. Closed in the default model.
- Phosphoenolpyruvate [cytoplasm] + N-Acetyl-D-glucosamine [extracellular] → Pyruvate [cytoplasm] + N-Acetyl-D-glucosamine 6-phosphate [cytoplasm]. ACGAM t PEP, encoded by ACGAM_in. Closed in the default model.
- ATP C10H12N5O13P3 [cytoplasm] + H2O [cytoplasm] + Fe2+ [extracellular] → H+ [cytoplasm] + ADP C10H12N5O10P2 [cytoplasm] + Phosphate [cytoplasm] + Fe2+ [cytoplasm]. FE2 t ATP, encoded by FE2abc.
- 2 H+ [extracellular] + Fumarate [extracellular] → 2 H+ [cytoplasm] + Fumarate [cytoplasm]. FUM t H, encoded by FUMt2_2. Closed in the default model.
- 2 H+ [extracellular] + L-Malate [extracellular] → 2 H+ [cytoplasm] + L-Malate [cytoplasm]. MAL t H, encoded by MALt2_2. Closed in the default model.
- 2 H+ [extracellular] + suc [extracellular] → 2 H+ [cytoplasm] + suc [cytoplasm]. SUC t H, encoded by SUCCt2_2. Closed in the default model.
- Phosphoenolpyruvate [cytoplasm] + D-Glucosamine [extracellular] → Pyruvate [cytoplasm] + D-Glucosamine 6-phosphate [cytoplasm]. GAM t PEP, encoded by GAM_in. Closed in the default model.
- ara [extracellular] → ara [cytoplasm]. ARA d, encoded by rbtT. Closed in the default model.
- 5,6,7,8-Tetrahydrofolate → 10-Formyltetrahydrofolate in the cytoplasm. thfC 1, encoded by thfC_1.
- L-Glutamine [extracellular] + na [cytoplasm] ⇌ L-Glutamine [cytoplasm] + na [extracellular]. GLN t NA, encoded by GLN_S. Closed in the default model.
- na [extracellular] + L-Alanine [extracellular] ⇌ L-Alanine [cytoplasm] + na [cytoplasm]. ALA t NA, encoded by ALA_S. Closed in the default model.
- L-Alanine [cytoplasm] + L-Lysine [extracellular] → L-Lysine [cytoplasm] + L-Alanine [extracellular]. LYS t ALA, encoded by Lys_in1. Closed in the default model.
- 2 H+ [extracellular] + L-Lysine [cytoplasm] ⇌ 2 H+ [cytoplasm] + L-Lysine [extracellular]. LYS t H, encoded by LysE. Closed in the default model.
- L-Valine [cytoplasm] + L-Lysine [extracellular] → L-Lysine [cytoplasm] + L-Valine [extracellular]. LYS t VAL, encoded by Lys_in2. Closed in the default model.
- L-Lysine [cytoplasm] ⇌ L-Lysine [extracellular]. LYS d, encoded by LysTd. Closed in the default model.
- L-Leucine [cytoplasm] + L-Lysine [extracellular] → L-Lysine [cytoplasm] + L-Leucine [extracellular]. LYS t LEU, encoded by Lys_in3. Closed in the default model.
- na [extracellular] + L-Leucine [extracellular] → L-Leucine [cytoplasm] + na [cytoplasm]. LEU t NA, encoded by LEU_S. Closed in the default model.
- L-Leucine [extracellular] ⇌ L-Leucine [cytoplasm]. LEU d, encoded by LEU_in. Closed in the default model.
- na [extracellular] + L-Proline [extracellular] ⇌ L-Proline [cytoplasm] + na [cytoplasm]. PRO t NA, encoded by PRO_S. Closed in the default model.
- L-Serine [cytoplasm] + na [cytoplasm] → na [extracellular] + L-Serine [extracellular]. SER t NA, encoded by SER_S. Closed in the default model.
- na [extracellular] + L-Valine [extracellular] → L-Valine [cytoplasm] + na [cytoplasm]. VAL t NA, encoded by VAL_S. Closed in the default model.
- H+ [extracellular] + na [cytoplasm] ⇌ H+ [cytoplasm] + na [extracellular]. NA t H, encoded by Na-transporter. Closed in the default model.
- na [extracellular] + L-Isoleucine [extracellular] → L-Isoleucine [cytoplasm] + na [cytoplasm]. ILE t NA, encoded by ILE_S. Closed in the default model.
- L-Threonine [cytoplasm] + na [cytoplasm] → na [extracellular] + L-Threonine [extracellular]. THR t NA, encoded by THR_S. Closed in the default model.
- Phosphate [extracellular] + na [extracellular] → Phosphate [cytoplasm] + na [cytoplasm]. PI t NA, encoded by nptA_S. Closed in the default model.
- L-Glutamate [extracellular] + na [extracellular] → L-Glutamate [cytoplasm] + na [cytoplasm]. GLU t NA, encoded by GLU_S. Closed in the default model.
- L-Threonine [extracellular] ⇌ L-Threonine [cytoplasm]. THR d, encoded by THR_diffusion. Closed in the default model.
- ATP C10H12N5O13P3 [cytoplasm] + H2O [cytoplasm] + L-Threonine [cytoplasm] → H+ [cytoplasm] + ADP C10H12N5O10P2 [cytoplasm] + Phosphate [cytoplasm] + L-Threonine [extracellular]. THR t ATP, encoded by THR_ATP. Closed in the default model.
- L-Valine [extracellular] ⇌ L-Valine [cytoplasm]. VAL d, encoded by VAL_in. Closed in the default model.
- ATP C10H12N5O13P3 [cytoplasm] + H2O [cytoplasm] + L-Methionine [extracellular] → H+ [cytoplasm] + ADP C10H12N5O10P2 [cytoplasm] + Phosphate [cytoplasm] + L-Methionine [cytoplasm]. MET t ATP, encoded by MET_ATP. Closed in the default model.
- L-Methionine [cytoplasm] ⇌ L-Methionine [extracellular]. MET d, encoded by Met_out. Closed in the default model.

Genes: GLC_in_PEP, CO2t, O2_diffusion, SLF_diffusion, NH3_t_H, Phosphate_H, GLU_H, GLN_S, ALA_S, VAL_S, LysE, CIT_H, LEU_S, aroP2_ATP, aroP1_ATP, PRO_S, ILE_S, MET_ATP, SER_S, ARG_H, UREA_diffusion, NO3_diffusion, THR_diffusion, PHE_diffusion, TYR_diffusion, ILE_diffusion, NH3_diffusion, FRU_in_PEP, MAN_in_PEP, SUC_in_PEP, TRE_in_PEP, pstB_ATP, GLU_ATP, RIB_ATP, XYL_ATP, URA_ATP, amt_ATP, SLF_ATP, GLC_in, THR_ATP, aroP3_ATP, ILE_ATP, ORN_ATP, UREA_ATP, NO3_H, GLUC_H, GABA_H, UREA_H, AC_H, Na-transporter, nptA_S, GLU_S, THR_S, NAM_in, Nitrite_in, Met_out, PANT_in, BIOTIN_in, Lys_in1, Lys_in2, Lys_in3, VAL_in, LEU_in, GL_in_out, ETH_in_out, LLAC_in_out, Propionate_in_out, Formate_in_out, LAC_in_out, ACGAM_in, FE2abc, FUMt2_2, MALt2_2, SUCCt2_2, GAM_in, rbtT, LysTd, thfC_1